fwgem Ectocarpus sp6 SP, a genome-scale metabolic model of Ectocarpus: subsystems with one or two reactions (part 9 of 10)

1. diacylglycerol cholinephosphotransferase
   a 1,2-diacyl-sn-glycerol + CDP-choline ⇌ a phosphatidylcholine + CMP + H+  (cytosol)
   Genes: (Ecto_sp6_S_contig139_3379_1 and Ecto_sp6_S_contig159_4363_1) or (Ecto_sp6_S_contig31_9432_1)
Subsystem: diacylglycerol biosynthesis (PUFA enrichment in oilseed)

1. rxn02261
   3-hydroxypropanoyl-CoA + H2O → H+ + 3-hydroxypropanoate + coenzyme A  (cytosol)
   Genes: (Ecto_sp6_S_contig85_17662_1) or (Ecto_sp6_S_contig17_4875_1)
2. 3-Oxopropanoate:NAD+ oxidoreductase (decarboxylating,
   3-oxopropanoate + coenzyme A + NAD(P)+ → acetyl-CoA + CO2 + NAD(P)H  (cytosol)
   Genes: (Ecto_sp6_S_contig34_10106_1) or (Ecto_sp6_S_contig74_16497_1) or (Ecto_sp6_S_contig119_1922_1)
Subsystem: acrylate degradation

1. rxn05118
   4-aminobutanal ⇌ 1-pyrroline + H2O  (cytosol)
Subsystem: putrescine degradation IV

1. 2-Oxosuccinamate amidohydrolase
   2-oxosuccinamate + H2O → oxaloacetate + ammonium  (cytosol)
   Genes: (Ecto_sp6_S_contig76_16750_1) or (Ecto_sp6_S_contig55_14102_1) or (Ecto_sp6_S_contig46_12611_1) or (Ecto_sp6_S_contig16_4468_1)
Subsystem: L-asparagine degradation II

1. benzoyl-CoA:benzyl alcohol O-benzoyltransferase
   benzoyl-CoA + benzyl alcohol → benzylbenzoate + coenzyme A  (cytosol)
   Genes: Ecto_sp6_S_contig9_18238_1
Subsystem: volatile esters biosynthesis (during fruit ripening)

1. benzoyl-CoA:benzyl alcohol O-benzoyltransferase
   benzoyl-CoA + benzyl alcohol → benzylbenzoate + coenzyme A  (cytosol)
   Genes: Ecto_sp6_S_contig9_18238_1
Subsystem: benzoate biosynthesis I (CoA-dependent, beta-oxidative)

1. benzoyl-CoA:benzyl alcohol O-benzoyltransferase
   benzoyl-CoA + benzyl alcohol → benzylbenzoate + coenzyme A  (cytosol)
   Genes: Ecto_sp6_S_contig9_18238_1
Subsystem: volatile benzenoid biosynthesis I (ester formation)

1. benzoyl-CoA:benzyl alcohol O-benzoyltransferase
   benzoyl-CoA + benzyl alcohol → benzylbenzoate + coenzyme A  (cytosol)
   Genes: Ecto_sp6_S_contig9_18238_1
Subsystem: salicortin biosynthesis

1. 9-cis-epoxycarotenoid dioxygenase
   9'-cis-neoxanthin + dioxygen → 2-cis,4-trans-xanthoxin + (3S,5R,6R)-3,5-dihydroxy-6,7-didehydro-5,6-dihydro-12'-apo-β-caroten-12'-al  (cytosol)
   Genes: (Ecto_sp6_S_contig16_4563_1 and Ecto_sp6_S_contig16_4562_1) or (Ecto_sp6_S_contig63_15167_1) or (Ecto_sp6_S_contig63_15167_1 and Ecto_sp6_S_contig16_4563_1 and Ecto_sp6_S_contig16_4562_1) or (Ecto_sp6_S_contig16_4563_1) or (Ecto_sp6_S_contig16_4562_1)
Subsystem: abscisic acid biosynthesis

1. 3-oxosteroid Delta5-Delta4-isomerase
   campesterol → campest-4-en-3β-ol  (cytosol)
   Genes: (Ecto_sp6_S_contig2_5890_1) or (Ecto_sp6_S_contig59_14482_1)
Subsystem: brassinolide biosynthesis I

1. 3-oxosteroid Delta5-Delta4-isomerase
   campesterol → campest-4-en-3β-ol  (cytosol)
   Genes: (Ecto_sp6_S_contig2_5890_1) or (Ecto_sp6_S_contig59_14482_1)
Subsystem: brassinolide biosynthesis II

1. RXN-7250
   D-myo-inositol (1,2,3) trisphosphate + H2O → D-myo-inositol (1,2) bisphosphate + phosphate  (cytosol)
   Genes: (Ecto_sp6_S_contig29_8623_1) or (Ecto_sp6_S_contig112_1553_1) or (Ecto_sp6_S_contig58_14410_1) or (Ecto_sp6_S_contig23_7274_1)
2. RXN-7246
   D-myo-inositol (1,2) bisphosphate + H2O → 1D-myo-inositol 2-monophosphate + phosphate  (cytosol)
   Genes: (Ecto_sp6_S_contig112_1553_1) or (Ecto_sp6_S_contig29_8623_1) or (Ecto_sp6_S_contig23_7274_1) or (Ecto_sp6_S_contig58_14410_1)
Subsystem: phytate degradation I

1. RXN-761
   ADP-α-D-glucose + D-glucopyranose 6-phosphate → α,α-trehalose 6-phosphate + ADP + H+  (cytosol)
   Genes: (Ecto_sp6_S_contig2_5809_1) or (Ecto_sp6_S_contig17_4793_1) or (Ecto_sp6_S_contig2_5808_1 and Ecto_sp6_S_contig2_5809_1) or (Ecto_sp6_S_contig2_5808_1) or (Ecto_sp6_S_contig2_5767_1)
2. Trehalose-6-phosphate phosphohydrolase
   α,α-trehalose 6-phosphate + H2O → α,α-trehalose + phosphate  (cytosol)
   Genes: (Ecto_sp6_S_contig6_14616_1) or (Ecto_sp6_S_contig28_8441_1) or (Ecto_sp6_S_contig16_4592_1) or (Ecto_sp6_S_contig2_5809_1) or (Ecto_sp6_S_contig17_4793_1) or (Ecto_sp6_S_contig2_5808_1) or (Ecto_sp6_S_contig152_4248_1 and Ecto_sp6_S_contig167_4745_1) or (Ecto_sp6_S_contig49_13007_1) or (Ecto_sp6_S_contig8_17241_1) or (Ecto_sp6_S_contig16_4437_1) or (Ecto_sp6_S_contig49_13007_1 and Ecto_sp6_S_contig49_13006_1) or (Ecto_sp6_S_contig49_13003_1) or (Ecto_sp6_S_contig49_13005_1) or (Ecto_sp6_S_contig2_5808_1 and Ecto_sp6_S_contig2_5809_1)
Subsystem: trehalose biosynthesis II

1. flavanone lyase (decyclizing)
   pinocembrin chalcone → H+ + (2S)-pinocembrin  (cytosol)
   Genes: (Ecto_sp6_S_contig33_9971_1) or (Ecto_sp6_S_contig33_9973_1 and Ecto_sp6_S_contig33_9972_1) or (Ecto_sp6_S_contig33_9972_1) or (Ecto_sp6_S_contig33_9973_1)
Subsystem: pinobanksin biosynthesis

1. CTP:phytol O-phosphotransferase
   phytol + CTP → H+ + phytyl monophosphate + CDP  (cytosol)
   Genes: Ecto_sp6_S_contig83_17521_1 and Ecto_sp6_S_contig309_9355_1
Subsystem: phytol salvage pathway

1. rxn07487
   GDP-α-D-mannose → GDP-β-L-gulose  (cytosol)
   Genes: (Ecto_sp6_S_contig33_9940_1) or (Ecto_sp6_S_contig68_15741_1)
Subsystem: L-ascorbate biosynthesis II (L-gulose pathway)

1. GDPmannose 3,5-epimerase
   GDP-α-D-mannose → GDP-β-L-galactose  (cytosol)
   Genes: (Ecto_sp6_S_contig68_15741_1) or (Ecto_sp6_S_contig33_9940_1)
2. RXN4FS-12
   α-D-mannose 1-phosphate + GDP-β-L-galactose → GDP-α-D-mannose + β-L-galactose 1-phosphate  (cytosol)
   Genes: Ecto_sp6_S_contig10_414_1 and Ecto_sp6_S_contig72_16421_1 and Ecto_sp6_S_contig10_415_1
Subsystem: VTC2 cycle

1. GDPmannose 3,5-epimerase
   GDP-α-D-mannose → GDP-β-L-galactose  (cytosol)
   Genes: (Ecto_sp6_S_contig68_15741_1) or (Ecto_sp6_S_contig33_9940_1)
2. RXN4FS-13
   GDP-β-L-galactose + α-D-glucopyranose 1-phosphate → GDP-α-D-glucose + β-L-galactose 1-phosphate  (cytosol)
   Genes: Ecto_sp6_S_contig10_414_1 and Ecto_sp6_S_contig72_16421_1 and Ecto_sp6_S_contig10_415_1
Subsystem: extended VTC2 cycle

1. GDPmannose 3,5-epimerase
   GDP-α-D-mannose → GDP-β-L-galactose  (cytosol)
   Genes: (Ecto_sp6_S_contig68_15741_1) or (Ecto_sp6_S_contig33_9940_1)
Subsystem: GDP-L-galactose biosynthesis

1. myristoyl-[acyl-carrier-protein] hydrolase
   a fatty acyl-[acyl-carrier protein] + H2O → a fatty acid + a soluble [acyl-carrier protein] + H+  (cytosol)
   Genes: (Ecto_sp6_S_contig78_16844_1) or (Ecto_sp6_S_contig19_5505_1) or (Ecto_sp6_S_contig43_12242_1)
Subsystem: acyl-[acyl-carrier protein] thioesterase pathway

1. Palmitate:CoA ligase (AMP-forming)
   a long-chain fatty acid + coenzyme A + ATP → a long-chain fatty acyl-CoA + diphosphate + AMP  (cytosol)
   Genes: (Ecto_sp6_S_contig5_13265_1) or (Ecto_sp6_S_contig27_8135_1) or (Ecto_sp6_S_contig49_12998_1) or (Ecto_sp6_S_contig35_10490_1) or (Ecto_sp6_S_contig19_5563_1) or (Ecto_sp6_S_contig22_6790_1) or (Ecto_sp6_S_contig7_16180_1) or (Ecto_sp6_S_contig46_12697_1) or (Ecto_sp6_S_contig5_13265_1 and Ecto_sp6_S_contig5_13268_1) or (Ecto_sp6_S_contig5_13269_1)
Subsystem: alkane biosynthesis II

1. Palmitate:CoA ligase (AMP-forming)
   a long-chain fatty acid + coenzyme A + ATP → a long-chain fatty acyl-CoA + diphosphate + AMP  (cytosol)
   Genes: (Ecto_sp6_S_contig5_13265_1) or (Ecto_sp6_S_contig27_8135_1) or (Ecto_sp6_S_contig49_12998_1) or (Ecto_sp6_S_contig35_10490_1) or (Ecto_sp6_S_contig19_5563_1) or (Ecto_sp6_S_contig22_6790_1) or (Ecto_sp6_S_contig7_16180_1) or (Ecto_sp6_S_contig46_12697_1) or (Ecto_sp6_S_contig5_13265_1 and Ecto_sp6_S_contig5_13268_1) or (Ecto_sp6_S_contig5_13269_1)
Subsystem: long-chain fatty acid activation

1. violaxanthin-capsorubin isomerase (ketone-forming)
   violaxanthin → capsorubin  (cytosol)
   Genes: (Ecto_sp6_S_contig22_6912_1) or (Ecto_sp6_S_contig35_10401_1)
2. antheraxanthin-capsanthin isomerase (ketone-forming)
   antheraxanthin → capsanthin  (cytosol)
   Genes: (Ecto_sp6_S_contig22_6912_1) or (Ecto_sp6_S_contig35_10401_1)
Subsystem: capsanthin and capsorubin biosynthesis

1. rxn07631
   δ-carotene → ε-carotene  (cytosol)
   Genes: Ecto_sp6_S_contig35_10401_1
Subsystem: lactucaxanthin biosynthesis

1. RXN-8141
   a CDP-diacylglycerol + a phosphatidylglycerol → a cardiolipin + CMP + H+  (cytosol)
   Genes: Ecto_sp6_S_contig23_7208_1
Subsystem: cardiolipin and phosphatidylethanolamine biosynthesis (Xanthomonas)

1. 2-Aminoadipate 6-semialdehyde
   (S)-2-amino-6-oxohexanoate ⇌ 1-piperideine 6-carboxylate + H2O + H+  (cytosol)
Subsystem: L-lysine degradation VI

1. 2-Aminoadipate 6-semialdehyde
   (S)-2-amino-6-oxohexanoate ⇌ 1-piperideine 6-carboxylate + H2O + H+  (cytosol)
Subsystem: L-lysine degradation VIII

1. 2-Aminoadipate 6-semialdehyde
   (S)-2-amino-6-oxohexanoate ⇌ 1-piperideine 6-carboxylate + H2O + H+  (cytosol)
Subsystem: L-lysine degradation IX

1. RXN-8182
   glutarate semialdehyde + NADP+ + H2O → glutarate + NADPH + 2 H+  (cytosol)
   Genes: (Ecto_sp6_S_contig87_17801_1) or (Ecto_sp6_S_contig68_15735_1)
Subsystem: L-lysine degradation X

1. RXN-8182
   glutarate semialdehyde + NADP+ + H2O → glutarate + NADPH + 2 H+  (cytosol)
   Genes: (Ecto_sp6_S_contig87_17801_1) or (Ecto_sp6_S_contig68_15735_1)
Subsystem: L-lysine degradation IV

1. RXN-8182
   glutarate semialdehyde + NADP+ + H2O → glutarate + NADPH + 2 H+  (cytosol)
   Genes: (Ecto_sp6_S_contig87_17801_1) or (Ecto_sp6_S_contig68_15735_1)
Subsystem: L-lysine degradation I

1. RXN-8182
   glutarate semialdehyde + NADP+ + H2O → glutarate + NADPH + 2 H+  (cytosol)
   Genes: (Ecto_sp6_S_contig87_17801_1) or (Ecto_sp6_S_contig68_15735_1)
Subsystem: L-lysine degradation III

1. ATP:molybdopterin adenylyltransferase
   H+ + molybdopterin + ATP → molybdopterin adenine dinucleotide + diphosphate  (cytosol)
   Genes: (Ecto_sp6_S_contig3_9077_1) or (Ecto_sp6_S_contig18_5223_1) or (Ecto_sp6_S_contig12_2041_1) or (Ecto_sp6_S_contig18_5222_1)
2. Cnx1 (ambiguous)
   molybdopterin adenine dinucleotide + molybdate + H+ → MoO2-molybdopterin cofactor + AMP + H2O  (cytosol)
   Genes: (Ecto_sp6_S_contig12_2041_1) or (Ecto_sp6_S_contig3_9077_1) or (Ecto_sp6_S_contig18_5223_1) or (Ecto_sp6_S_contig18_5222_1)
Subsystem: molybdenum cofactor biosynthesis

1. ATP:molybdopterin adenylyltransferase
   H+ + molybdopterin + ATP → molybdopterin adenine dinucleotide + diphosphate  (cytosol)
   Genes: (Ecto_sp6_S_contig3_9077_1) or (Ecto_sp6_S_contig18_5223_1) or (Ecto_sp6_S_contig12_2041_1) or (Ecto_sp6_S_contig18_5222_1)
Subsystem: bis(tungstenpterin) cofactor biosynthesis

1. α-linolenate Δ6-desaturase
   a [glycerolipid]-α-linolenate + dioxygen + 2 a ferrocytochrome b5 + 2 H+ → a [glycerolipid]-stearidonate + 2 a ferricytochrome b5 + 2 H2O  (cytosol)
   Genes: (Ecto_sp6_S_contig44_12359_1) or (Ecto_sp6_S_contig62_15053_1) or (Ecto_sp6_S_contig145_3809_1 and Ecto_sp6_S_contig53_13803_1) or (Ecto_sp6_S_contig94_18557_1) or (Ecto_sp6_S_contig94_18557_1 and Ecto_sp6_S_contig62_15053_1)
Subsystem: icosapentaenoate biosynthesis I (lower eukaryotes)

1. Mo-molybdopterin cofactor sulfurase
   MoO3-molybdopterin cofactor + L-cysteine + a reduced two electron carrier → Mo(O)2(S)-molybdopterin cofactor + L-alanine + H2O + an oxidized electron carrier  (cytosol)
   Genes: (Ecto_sp6_S_contig88_17894_1) or (Ecto_sp6_S_contig69_15819_1) or (Ecto_sp6_S_contig55_14158_1)
Subsystem: molybdenum cofactor sulfulylation (eukaryotes)

1. rxn11972
   dopaquinone → H+ + leucodopachrome  (cytosol)
Subsystem: betacyanin biosynthesis

1. D-tryptophan:oxygen 2,3-oxidoreductase (decyclizing)
   L-tryptophan + dioxygen → N-Formyl-L-kynurenine  (cytosol)
   Genes: Ecto_sp6_S_contig2_6057_1
Subsystem: L-tryptophan degradation I (via anthranilate)

1. RXN-8840
   H+ + (2Z,4E)-2-amino-5-methyl-muconate + H2O → (E)-5-methyl-2-oxo-3-hex-3-enedioate + ammonium  (cytosol)
   Genes: Ecto_sp6_S_contig75_16571_1
Subsystem: 4-nitrotoluene degradation II

1. 2-Aminoacrylate aminohydrolase
   2-aminoprop-2-enoate + H2O → pyruvate + ammonium  (cytosol)
Subsystem: propanethial S-oxide biosynthesis

1. 2-Aminoacrylate aminohydrolase
   2-aminoprop-2-enoate + H2O → pyruvate + ammonium  (cytosol)
Subsystem: alliin metabolism

1. 2-Aminoacrylate aminohydrolase
   2-aminoprop-2-enoate + H2O → pyruvate + ammonium  (cytosol)
Subsystem: methiin metabolism

1. 2-Aminoacrylate aminohydrolase
   2-aminoprop-2-enoate + H2O → pyruvate + ammonium  (cytosol)
Subsystem: (Z)-phenylmethanethial S-oxide biosynthesis

1. 2-Aminoacrylate aminohydrolase
   2-aminoprop-2-enoate + H2O → pyruvate + ammonium  (cytosol)
Subsystem: ethiin metabolism

1. MraY transferase
   UDP-N-acetyl-α-D-muramoyl-L-alanyl-γ-D-glutamyl-L-lysyl-D-alanyl-D-alanine + di-trans,octa-cis-undecaprenyl phosphate ⇌ Und-PP-Mur2Ac-L-Ala-γ-D-Glu-L-Lys-D-Ala-D-Ala + UMP  (cytosol)
   Genes: predicted_E_crouaniorum_2c_M_contig22_6428_1_vs_Ecto-sp6_S_contig8;predicted_S_promiscuus_M_contig18_4298_1_vs_Ecto-sp6_S_contig8;predicted_A_nodosum_M_contig847_29_1_vs_Ecto-sp6_S_contig8;predicted_P_fluviatile_contig28_6323_1_vs_Ecto-sp6_S_contig8
Subsystem: peptidoglycan biosynthesis II (staphylococci)

1. MraY transferase
   UDP-N-acetyl-α-D-muramoyl-L-alanyl-γ-D-glutamyl-L-lysyl-D-alanyl-D-alanine + di-trans,octa-cis-undecaprenyl phosphate ⇌ Und-PP-Mur2Ac-L-Ala-γ-D-Glu-L-Lys-D-Ala-D-Ala + UMP  (cytosol)
   Genes: predicted_E_crouaniorum_2c_M_contig22_6428_1_vs_Ecto-sp6_S_contig8;predicted_S_promiscuus_M_contig18_4298_1_vs_Ecto-sp6_S_contig8;predicted_A_nodosum_M_contig847_29_1_vs_Ecto-sp6_S_contig8;predicted_P_fluviatile_contig28_6323_1_vs_Ecto-sp6_S_contig8
Subsystem: peptidoglycan biosynthesis IV (Enterococcus faecium)

1. Itaconate:CoA ligase (IDP-forming)
   itaconate + GTP + coenzyme A → itaconyl-CoA + GDP + phosphate  (cytosol)
   Genes: (Ecto_sp6_S_contig29_8607_1) or (Ecto_sp6_S_contig27_8288_1)
Subsystem: itaconate degradation

1. di-trans,poly-cis-Decaprenyl-diphosphate:isopentenyl-diphosphate
   (2E,6E)-farnesyl diphosphate + 8 3-methylbut-3-en-1-yl diphosphate → di-trans,octa-cis-undecaprenyl diphosphate + 8 diphosphate  (cytosol)
   Genes: Ecto_sp6_S_contig62_15120_1
Subsystem: di-trans,poly-cis-undecaprenyl phosphate biosynthesis

1. rxn03894
   all-trans-hexaprenyl diphosphate + 4-Hydroxybenzoate → 4-hydroxy-3-hexaprenylbenzoate + diphosphate  (cytosol)
   Genes: (Ecto_sp6_S_contig7_16098_1) or (Ecto_sp6_S_contig45_12463_1) or (Ecto_sp6_S_contig45_12464_1) or (Ecto_sp6_S_contig7_16099_1)
2. RXN3O-54
   2-all trans-hexaprenyl-6-methoxyhydroquinone + S-adenosyl-L-methionine → H+ + 2-all-trans-hexaprenyl-6-methoxy-3-methyl-1,4-benzoquinol + S-adenosyl-L-homocysteine  (cytosol)
   Genes: Ecto_sp6_S_contig144_3789_1
Subsystem: ubiquinol-6 biosynthesis from 4-hydroxybenzoate (eukaryotic)

1. poylamine oxidase
   spermine + dioxygen + H2O → spermidine + 3-aminopropanal + hydrogen peroxide  (cytosol)
   Genes: (Ecto_sp6_S_contig32_9742_1) or (Ecto_sp6_S_contig81_17344_1)
Subsystem: spermine and spermidine degradation I

1. poylamine oxidase
   spermine + dioxygen + H2O → spermidine + 3-aminopropanal + hydrogen peroxide  (cytosol)
   Genes: (Ecto_sp6_S_contig32_9742_1) or (Ecto_sp6_S_contig81_17344_1)
Subsystem: beta-alanine biosynthesis IV

1. poylamine oxidase
   spermine + dioxygen + H2O → spermidine + 3-aminopropanal + hydrogen peroxide  (cytosol)
   Genes: (Ecto_sp6_S_contig32_9742_1) or (Ecto_sp6_S_contig81_17344_1)
Subsystem: spermine and spermidine degradation III

1. RXN-9017
   S-adenosyl-L-methionine + orcinol → H+ + 3-methoxy-5-hydroxytoluene + S-adenosyl-L-homocysteine  (cytosol)
   Genes: Ecto_sp6_S_contig37_10751_1
Subsystem: 3,5-dimethoxytoluene biosynthesis

1. RXN-9222
   all-trans-heptaprenyl diphosphate + 4-Hydroxybenzoate → 4-hydroxy-3-heptaprenylbenzoate + diphosphate  (cytosol)
   Genes: (Ecto_sp6_S_contig7_16098_1) or (Ecto_sp6_S_contig45_12464_1) or (Ecto_sp6_S_contig45_12463_1) or (Ecto_sp6_S_contig7_16099_1)
2. 2-heptaprenyl-6-methoxy-1,4-benzoquinone methyltransferase
   S-adenosyl-L-methionine + 2-methoxy-6-all trans-heptaprenyl-1,4-benzoquinol → H+ + 6-methoxy-3-methyl-2-all-trans-heptaprenyl-1,4-benzoquinol + S-adenosyl-L-homocysteine  (cytosol)
   Genes: Ecto_sp6_S_contig144_3789_1
Subsystem: ubiquinol-7 biosynthesis (prokaryotic)

1. RXN-9222
   all-trans-heptaprenyl diphosphate + 4-Hydroxybenzoate → 4-hydroxy-3-heptaprenylbenzoate + diphosphate  (cytosol)
   Genes: (Ecto_sp6_S_contig7_16098_1) or (Ecto_sp6_S_contig45_12464_1) or (Ecto_sp6_S_contig45_12463_1) or (Ecto_sp6_S_contig7_16099_1)
2. 2-heptaprenyl-6-methoxy-1,4-benzoquinone methyltransferase
   S-adenosyl-L-methionine + 2-methoxy-6-all trans-heptaprenyl-1,4-benzoquinol → H+ + 6-methoxy-3-methyl-2-all-trans-heptaprenyl-1,4-benzoquinol + S-adenosyl-L-homocysteine  (cytosol)
   Genes: Ecto_sp6_S_contig144_3789_1
Subsystem: ubiquinol-7 biosynthesis (eukaryotic)

1. RXN-9386
   a tRNAGln + L-glutamate + ATP → an L-glutamyl-[tRNAGln] + AMP + diphosphate  (cytosol)
   Genes: Ecto_sp6_S_contig10_451_1
Subsystem: glutaminyl-tRNAgln biosynthesis via transamidation

1. (3R)-3-Hydroxybutanoyl-[acyl-carrier-protein] hydro-lyase
   a (3R)-3-hydroxydodecanoyl-[acp] → a (2E)-dodec-2-enoyl-[acp] + H2O  (cytosol)
   Genes: Ecto_sp6_S_contig16_4422_1
Subsystem: oleate biosynthesis IV (anaerobic)

1. myristoyl-[acyl-carrier-protein] hydrolase
   a palmitoyl-[acp] + H2O → palmitate + a soluble [acyl-carrier protein] + H+  (cytosol)
   Genes: (Ecto_sp6_S_contig78_16844_1) or (Ecto_sp6_S_contig19_5505_1) or (Ecto_sp6_S_contig43_12242_1)
Subsystem: mycobacterial sulfolipid biosynthesis

1. myristoyl-[acyl-carrier-protein] hydrolase
   a palmitoleoyl-[acp] + H2O → palmitoleate + a soluble [acyl-carrier protein] + H+  (cytosol)
   Genes: (Ecto_sp6_S_contig19_5505_1) or (Ecto_sp6_S_contig78_16844_1) or (Ecto_sp6_S_contig43_12242_1)
Subsystem: palmitoleate biosynthesis II (plants and bacteria)

1. Palmitate:CoA ligase (AMP-forming)
   palmitate + coenzyme A + ATP → palmitoyl-CoA + diphosphate + AMP  (cytosol)
   Genes: (Ecto_sp6_S_contig49_12998_1) or (Ecto_sp6_S_contig7_16180_1) or (Ecto_sp6_S_contig22_6790_1) or (Ecto_sp6_S_contig35_10490_1) or (Ecto_sp6_S_contig19_5563_1) or (Ecto_sp6_S_contig5_13265_1) or (Ecto_sp6_S_contig46_12697_1) or (Ecto_sp6_S_contig5_13265_1 and Ecto_sp6_S_contig5_13268_1) or (Ecto_sp6_S_contig5_13269_1) or (Ecto_sp6_S_contig27_8135_1)
Subsystem: stearate biosynthesis I (animals and fungi)

1. (3R)-3-hydroxydecanoyl-[acyl-carrier protein] hydro-lyase
   a (3R)-3-hydroxydecanoyl-[acp] → a (2E)-dec-2-enoyl-[acp] + H2O  (cytosol)
   Genes: Ecto_sp6_S_contig16_4422_1
Subsystem: (5Z)-dodecenoate biosynthesis I

1. RXN-9670
   oleoyl-CoA + a glycerolipid ⇌ a [glycerolipid]-oleate + coenzyme A  (cytosol)
   Genes: (Ecto_sp6_S_contig156_4294_1) or (Ecto_sp6_S_contig33_10020_1) or (Ecto_sp6_S_contig8_17036_1) or (Ecto_sp6_S_contig1_100_1) or (Ecto_sp6_S_contig3_8758_1)
Subsystem: linoleate biosynthesis I (plants)

1. RXN-9670
   oleoyl-CoA + a glycerolipid ⇌ a [glycerolipid]-oleate + coenzyme A  (cytosol)
   Genes: (Ecto_sp6_S_contig156_4294_1) or (Ecto_sp6_S_contig33_10020_1) or (Ecto_sp6_S_contig8_17036_1) or (Ecto_sp6_S_contig1_100_1) or (Ecto_sp6_S_contig3_8758_1)
Subsystem: dimorphecolate biosynthesis

1. RXN-9758
   dimethyl(3-oxopropyl)sulfanium + H2O + NAD+ → dimethylsulfoniopropanoate + NADH + 2 H+  (cytosol)
   Genes: (Ecto_sp6_S_contig119_1905_1) or (Ecto_sp6_S_contig17_4811_1) or (Ecto_sp6_S_contig17_4811_1 and Ecto_sp6_S_contig119_1905_1)
Subsystem: dimethylsulfoniopropanoate biosynthesis I (Wollastonia)

1. RXN-9758
   dimethyl(3-oxopropyl)sulfanium + H2O + NAD+ → dimethylsulfoniopropanoate + NADH + 2 H+  (cytosol)
   Genes: (Ecto_sp6_S_contig119_1905_1) or (Ecto_sp6_S_contig17_4811_1) or (Ecto_sp6_S_contig17_4811_1 and Ecto_sp6_S_contig119_1905_1)
Subsystem: dimethylsulfoniopropanoate biosynthesis II (Spartina)

1. arsenate reductase (glutaredoxin)
   arsenate + glutathione + a reduced glutaredoxin + 2 H+ → arsenous acid + a [glutaredoxin]-glutathione disulfide + H2O  (cytosol)
   Genes: (Ecto_sp6_S_contig36_10607_1) or (Ecto_sp6_S_contig13_2874_1)
Subsystem: arsenate detoxification III

1. arsenate reductase (glutaredoxin)
   arsenate + glutathione + a reduced glutaredoxin + 2 H+ → arsenous acid + a [glutaredoxin]-glutathione disulfide + H2O  (cytosol)
   Genes: (Ecto_sp6_S_contig36_10607_1) or (Ecto_sp6_S_contig13_2874_1)
Subsystem: arsenic detoxification (plants)

1. rxn03801
   2-chloro-cis-dienelactone + H2O → H+ + 2-chloromaleylacetate  (cytosol)
   Genes: (Ecto_sp6_S_contig71_16308_1) or (Ecto_sp6_S_contig16_4434_1) or (Ecto_sp6_S_contig72_16401_1) or (Ecto_sp6_S_contig7_15977_1) or (Ecto_sp6_S_contig35_10313_1)
Subsystem: 3,5-dichlorocatechol degradation

1. 4-carboxymethylenebut-2-en-4-olide lactonohydrolase
   trans-dienelactone + H2O → H+ + 2-maleylacetate  (cytosol)
   Genes: (Ecto_sp6_S_contig71_16308_1) or (Ecto_sp6_S_contig7_15977_1) or (Ecto_sp6_S_contig72_16401_1) or (Ecto_sp6_S_contig16_4434_1) or (Ecto_sp6_S_contig35_10313_1)
Subsystem: 3-chlorocatechol degradation I (ortho)

1. RXN-9887
   5-chloro-trans-dienelactone + H2O → 5-chloromaleylacetate + H+  (cytosol)
   Genes: (Ecto_sp6_S_contig71_16308_1) or (Ecto_sp6_S_contig7_15977_1) or (Ecto_sp6_S_contig72_16401_1) or (Ecto_sp6_S_contig16_4434_1) or (Ecto_sp6_S_contig35_10313_1)
Subsystem: 4,5-dichlorocatechol degradation

1. 4-carboxymethylenebut-2-en-4-olide lactonohydrolase
   2,5-dichloro-trans-dienelactone + H2O → 2,5-dichloromaleylacetate + H+  (cytosol)
   Genes: (Ecto_sp6_S_contig16_4434_1) or (Ecto_sp6_S_contig71_16308_1) or (Ecto_sp6_S_contig7_15977_1) or (Ecto_sp6_S_contig72_16401_1) or (Ecto_sp6_S_contig35_10313_1)
Subsystem: 3,4,6-trichlorocatechol degradation

1. 4-chlorosalicylate monooxygenase
   2 H+ + 4-chlorosalicylate + dioxygen + NADH → 4-chlorocatechol + CO2 + H2O + NAD+  (cytosol)
   Genes: (Ecto_sp6_S_contig16_4581_1) or (Ecto_sp6_S_contig14_3437_1) or (Ecto_sp6_S_contig138_3350_1)
2. 5-chlorosalicylate 1-monooxygenase
   NADH + 2 H+ + 5-chlorosalicylate + dioxygen → 4-chlorocatechol + H2O + CO2 + NAD+  (cytosol)
   Genes: (Ecto_sp6_S_contig14_3437_1) or (Ecto_sp6_S_contig138_3350_1) or (Ecto_sp6_S_contig16_4581_1)
Subsystem: chlorosalicylate degradation

1. RXN-9987
   UDP-N-acetyl-α-D-glucosamine + H2O → N-acetyl-α-D-mannosamine + UDP + H+  (cytosol)
   Genes: Ecto_sp6_S_contig19_5569_1
Subsystem: CMP-N-acetylneuraminate biosynthesis II (bacteria)

1. Q-insertase
   a guanine34 in tRNA + preQ1 → guanine + a 7-aminomethyl-7-deazaguanosine34 in tRNA  (cytosol)
   Genes: (Ecto_sp6_S_contig4_11390_1) or (Ecto_sp6_S_contig122_2313_1) or (Ecto_sp6_S_contig119_1897_1)
Subsystem: queuosine biosynthesis

1. Q-insertase
   a guanine34 in tRNA + preQ1 → guanine + a 7-aminomethyl-7-deazaguanosine34 in tRNA  (cytosol)
   Genes: (Ecto_sp6_S_contig4_11390_1) or (Ecto_sp6_S_contig122_2313_1) or (Ecto_sp6_S_contig119_1897_1)
Subsystem: queuosine biosynthesis III (queuosine salvage)

1. indole-3-glycerol-phosphate lyase
   (1S,2R)-1-C-(indol-3-yl)glycerol 3-phosphate ⇌ indole + D-glyceraldehyde 3-phosphate  (cytosol)
   Genes: (Ecto_sp6_S_contig97_18711_1) or (Ecto_sp6_S_contig65_15386_1) or (Ecto_sp6_S_contig145_3814_1 and Ecto_sp6_S_contig145_3816_1) or (Ecto_sp6_S_contig145_3815_1)
Subsystem: DIBOA-glucoside biosynthesis

1. Taurine, 2-oxoglutarate:O2 oxidoreductase (sulfite-forming)
   taurine + 2-oxoglutarate + dioxygen → H+ + sulfite + 2-aminoacetaldehyde + succinate + CO2  (cytosol)
   Genes: Ecto_sp6_S_contig4_11484_1
Subsystem: taurine degradation IV

1. aldose reductase (methylglyoxal)
   H+ + methylglyoxal + NADPH → hydroxyacetone + NADP+  (cytosol)
   Genes: (Ecto_sp6_S_contig62_15109_1) or (Ecto_sp6_S_contig5_13235_1) or (Ecto_sp6_S_contig354_10501_1 and Ecto_sp6_S_contig69_15840_1 and Ecto_sp6_S_contig42_12023_1) or (Ecto_sp6_S_contig43_12229_1) or (Ecto_sp6_S_contig69_15833_1) or (Ecto_sp6_S_contig69_15833_1 and Ecto_sp6_S_contig354_10501_1 and Ecto_sp6_S_contig69_15840_1 and Ecto_sp6_S_contig42_12023_1) or (Ecto_sp6_S_contig51_13533_1) or (Ecto_sp6_S_contig69_15840_1) or (Ecto_sp6_S_contig354_10501_1 and Ecto_sp6_S_contig42_12023_1)
Subsystem: methylglyoxal degradation III

1. aldose reductase (methylglyoxal)
   H+ + methylglyoxal + NADPH → hydroxyacetone + NADP+  (cytosol)
   Genes: (Ecto_sp6_S_contig62_15109_1) or (Ecto_sp6_S_contig5_13235_1) or (Ecto_sp6_S_contig354_10501_1 and Ecto_sp6_S_contig69_15840_1 and Ecto_sp6_S_contig42_12023_1) or (Ecto_sp6_S_contig43_12229_1) or (Ecto_sp6_S_contig69_15833_1) or (Ecto_sp6_S_contig69_15833_1 and Ecto_sp6_S_contig354_10501_1 and Ecto_sp6_S_contig69_15840_1 and Ecto_sp6_S_contig42_12023_1) or (Ecto_sp6_S_contig51_13533_1) or (Ecto_sp6_S_contig69_15840_1) or (Ecto_sp6_S_contig354_10501_1 and Ecto_sp6_S_contig42_12023_1)
Subsystem: detoxification of reactive carbonyls in chloroplasts

1. RXN0-5055
   acetyl-CoA + a [carboxyl-carrier protein dimer]-N6-carboxybiotinyl-L-lysine → malonyl-CoA + a [biotin carboxyl-carrier-protein dimer]-N6-biotinyl-L-lysine  (cytosol)
   Genes: (Ecto_sp6_S_contig84_17598_1) or (Ecto_sp6_S_contig202_6362_1) or (Ecto_sp6_S_contig41_11986_1) or (Ecto_sp6_S_contig41_11987_1) or (Ecto_sp6_S_contig112_1553_1) or (Ecto_sp6_S_contig75_16590_1) or (Ecto_sp6_S_contig17_4934_1 and Ecto_sp6_S_contig17_4935_1) or (Ecto_sp6_S_contig8_17048_1) or (Ecto_sp6_S_contig41_11986_1 and Ecto_sp6_S_contig41_11987_1) or (Ecto_sp6_S_contig8_17049_1) or (Ecto_sp6_S_contig173_5028_1) or (Ecto_sp6_S_contig17_4935_1) or (Ecto_sp6_S_contig8_17049_1 and Ecto_sp6_S_contig8_17048_1) or (Ecto_sp6_S_contig177_5090_1)
Subsystem: candicidin biosynthesis

1. RXN0-5098
   a [lipoyl-carrier protein]-L-lysine + octanoate + ATP → a [lipoyl-carrier protein] N6-octanoyl-L-lysine + AMP + diphosphate + H+  (cytosol)
   Genes: (Ecto_sp6_S_contig75_16584_1) or (Ecto_sp6_S_contig79_16936_1) or (Ecto_sp6_S_contig2_5767_1) or (Ecto_sp6_S_contig69_15818_1)
2. LS
   2 S-adenosyl-L-methionine + a [lipoyl-carrier protein] N6-octanoyl-L-lysine + an [Fe-S] cluster scaffold protein carrying a [4Fe-4S]+2 cluster + 6 H+ + 2 a reduced ferredoxin [iron-sulfur] cluster → a [lipoyl-carrier protein]-N6-[(R)-dihydrolipoyl]-L-lysine + 2 5'-deoxyadenosine + 2 L-methionine + an [Fe-S] cluster scaffold protein + 2 S2- + 4 Fe2+ + 2 an oxidized ferredoxin [iron-sulfur] cluster  (cytosol)
   Genes: (Ecto_sp6_S_contig9_18150_1 and Ecto_sp6_S_contig9_18227_1 and Ecto_sp6_S_contig9_18134_1) or (Ecto_sp6_S_contig68_15679_1) or (Ecto_sp6_S_contig19_5591_1) or (Ecto_sp6_S_contig31_9482_1) or (Ecto_sp6_S_contig20_6320_1) or (Ecto_sp6_S_contig23_7146_1) or (Ecto_sp6_S_contig21_6670_1 and Ecto_sp6_S_contig21_6629_1 and Ecto_sp6_S_contig404_11844_1) or (Ecto_sp6_S_contig44_12335_1) or (Ecto_sp6_S_contig21_6629_1) or (Ecto_sp6_S_contig9_18150_1) or (Ecto_sp6_S_contig21_6670_1) or (Ecto_sp6_S_contig9_18153_1) or (Ecto_sp6_S_contig9_18227_1) or (Ecto_sp6_S_contig21_6670_1 and Ecto_sp6_S_contig404_11844_1) or (Ecto_sp6_S_contig404_11844_1) or (Ecto_sp6_S_contig9_18134_1)
Subsystem: lipoate biosynthesis and incorporation II

1. cyanase
   carbamate + 2 H+ → CO2 + ammonium  (cytosol)
Subsystem: urea degradation I

1. cyanase
   carbamate + 2 H+ → CO2 + ammonium  (cytosol)
Subsystem: cyanuric acid degradation II

1. cyanase
   carbamate + 2 H+ → CO2 + ammonium  (cytosol)
Subsystem: uracil degradation III

1. cyanase
   carbamate + 2 H+ → CO2 + ammonium  (cytosol)
Subsystem: allantoin degradation IV (anaerobic)

1. cyanase
   carbamate + 2 H+ → CO2 + ammonium  (cytosol)
Subsystem: cyanuric acid degradation I

1. cyanase
   carbamate + 2 H+ → CO2 + ammonium  (cytosol)
2. Carbonic acid hydro-lyase
   hydrogencarbonate + H+ ⇌ CO2 + H2O  (cytosol)
   Genes: (Ecto_sp6_S_contig11_1319_1) or (Ecto_sp6_S_contig33_9982_1) or (Ecto_sp6_S_contig5_13124_1) or (Ecto_sp6_S_contig47_12732_1) or (Ecto_sp6_S_contig47_12732_1 and Ecto_sp6_S_contig33_9982_1) or (Ecto_sp6_S_contig96_18633_1) or (Ecto_sp6_S_contig41_11969_1)
Subsystem: cyanate degradation

1. sn-glycerol 3-phosphate:ubiquinone oxidoreductase
   a ubiquinone + sn-glycerol 3-phosphate → a ubiquinol + glycerone phosphate  (cytosol)
   Genes: (Ecto_sp6_S_contig25_7758_1) or (Ecto_sp6_S_contig6_14675_1) or (Ecto_sp6_S_contig8_17161_1) or (Ecto_sp6_S_contig8_17155_1)
Subsystem: glycerol-3-phosphate to cytochrome bo oxidase electron transfer

1. Succinate-semialdehyde:NAD+ oxidoreductase
   succinate semialdehyde + NAD(P)+ + H2O → NAD(P)H + succinate + 2 H+  (cytosol)
   Genes: (Ecto_sp6_S_contig87_17801_1) or (Ecto_sp6_S_contig68_15735_1)
Subsystem: 4-aminobutanoate degradation III

1. RXN0-5298
   α-L-fucopyranose ⇌ β-L-fucopyranose  (cytosol)
   Genes: Ecto_sp6_S_contig24_7408_1
Subsystem: fucose degradation

1. RXN0-5298
   α-L-fucopyranose ⇌ β-L-fucopyranose  (cytosol)
   Genes: Ecto_sp6_S_contig24_7408_1
Subsystem: L-fucose degradation II

1. NADH dehydrogenase (ubiquinone-8 )
   a ubiquinone + NADH + H+ → a ubiquinol + NAD+  (cytosol)
   Genes: (Ecto_sp6_S_contig27_8144_1) or (Ecto_sp6_S_contig41_11965_1) or (Ecto_sp6_S_contig40_11714_1) or (Ecto_sp6_S_contig75_16633_1) or (Ecto_sp6_S_contig38_10933_1) or (Ecto_sp6_S_contig61_14935_1) or (Ecto_sp6_S_contig8_16985_1) or (Ecto_sp6_S_contig35_10482_1) or (Ecto_sp6_S_contig2_5982_1) or (Ecto_sp6_S_contig34_10163_1) or (Ecto_sp6_S_contig21_6575_1) or (Ecto_sp6_S_contig328_9836_1 and Ecto_sp6_S_contig323_9813_1) or (Ecto_sp6_S_contig51_13545_1) or (Ecto_sp6_S_contig2_5789_1) or (Ecto_sp6_S_contig328_9838_1) or (Ecto_sp6_S_contig20_6103_1) or (Ecto_sp6_S_contig328_9839_1) or (Ecto_sp6_S_contig42_12146_1) or (Ecto_sp6_S_contig323_9820_1)
Subsystem: NADH to cytochrome bo oxidase electron transfer II

1. NADH dehydrogenase (ubiquinone-8 )
   a ubiquinone + NADH + H+ → a ubiquinol + NAD+  (cytosol)
   Genes: (Ecto_sp6_S_contig27_8144_1) or (Ecto_sp6_S_contig41_11965_1) or (Ecto_sp6_S_contig40_11714_1) or (Ecto_sp6_S_contig75_16633_1) or (Ecto_sp6_S_contig38_10933_1) or (Ecto_sp6_S_contig61_14935_1) or (Ecto_sp6_S_contig8_16985_1) or (Ecto_sp6_S_contig35_10482_1) or (Ecto_sp6_S_contig2_5982_1) or (Ecto_sp6_S_contig34_10163_1) or (Ecto_sp6_S_contig21_6575_1) or (Ecto_sp6_S_contig328_9836_1 and Ecto_sp6_S_contig323_9813_1) or (Ecto_sp6_S_contig51_13545_1) or (Ecto_sp6_S_contig2_5789_1) or (Ecto_sp6_S_contig328_9838_1) or (Ecto_sp6_S_contig20_6103_1) or (Ecto_sp6_S_contig328_9839_1) or (Ecto_sp6_S_contig42_12146_1) or (Ecto_sp6_S_contig323_9820_1)
Subsystem: nitrate reduction VIIIb (dissimilatory)

1. NADH dehydrogenase (ubiquinone-8 )
   a ubiquinone + NADH + H+ → a ubiquinol + NAD+  (cytosol)
   Genes: (Ecto_sp6_S_contig27_8144_1) or (Ecto_sp6_S_contig41_11965_1) or (Ecto_sp6_S_contig40_11714_1) or (Ecto_sp6_S_contig75_16633_1) or (Ecto_sp6_S_contig38_10933_1) or (Ecto_sp6_S_contig61_14935_1) or (Ecto_sp6_S_contig8_16985_1) or (Ecto_sp6_S_contig35_10482_1) or (Ecto_sp6_S_contig2_5982_1) or (Ecto_sp6_S_contig34_10163_1) or (Ecto_sp6_S_contig21_6575_1) or (Ecto_sp6_S_contig328_9836_1 and Ecto_sp6_S_contig323_9813_1) or (Ecto_sp6_S_contig51_13545_1) or (Ecto_sp6_S_contig2_5789_1) or (Ecto_sp6_S_contig328_9838_1) or (Ecto_sp6_S_contig20_6103_1) or (Ecto_sp6_S_contig328_9839_1) or (Ecto_sp6_S_contig42_12146_1) or (Ecto_sp6_S_contig323_9820_1)
Subsystem: NADH to cytochrome bd oxidase electron transfer II

1. IPP transferase
   an adenosine37 in tRNA + prenyl diphosphate → N6-(3-methylbut-2-en-1-yl)-adenosine37 in tRNA + diphosphate  (cytosol)
   Genes: Ecto_sp6_S_contig39_11050_1
Subsystem: cis-zeatin biosynthesis

1. phosphoribosyl 1,2-cyclic phosphodiesterase
   5-phospho-α-D-ribose 1,2-cyclic phosphate + H2O → H+ + α-D-ribose 1,5-bisphosphate  (cytosol)
   Genes: (Ecto_sp6_S_contig4_11464_1) or (Ecto_sp6_S_contig2_5909_1)
Subsystem: methylphosphonate degradation I

1. LipB
   an octanoyl-[acp] + a [lipoyl-carrier protein]-L-lysine → a [lipoyl-carrier protein] N6-octanoyl-L-lysine + a soluble [acyl-carrier protein] + H+  (cytosol)
   Genes: (Ecto_sp6_S_contig7_15990_1) or (Ecto_sp6_S_contig39_11130_1)
2. LS
   2 S-adenosyl-L-methionine + a [lipoyl-carrier protein] N6-octanoyl-L-lysine + an [Fe-S] cluster scaffold protein carrying a [4Fe-4S]+2 cluster + 6 H+ + 2 a reduced ferredoxin [iron-sulfur] cluster → a [lipoyl-carrier protein]-N6-[(R)-dihydrolipoyl]-L-lysine + 2 5'-deoxyadenosine + 2 L-methionine + an [Fe-S] cluster scaffold protein + 2 S2- + 4 Fe2+ + 2 an oxidized ferredoxin [iron-sulfur] cluster  (cytosol)
   Genes: (Ecto_sp6_S_contig9_18150_1 and Ecto_sp6_S_contig9_18227_1 and Ecto_sp6_S_contig9_18134_1) or (Ecto_sp6_S_contig68_15679_1) or (Ecto_sp6_S_contig19_5591_1) or (Ecto_sp6_S_contig31_9482_1) or (Ecto_sp6_S_contig20_6320_1) or (Ecto_sp6_S_contig23_7146_1) or (Ecto_sp6_S_contig21_6670_1 and Ecto_sp6_S_contig21_6629_1 and Ecto_sp6_S_contig404_11844_1) or (Ecto_sp6_S_contig44_12335_1) or (Ecto_sp6_S_contig21_6629_1) or (Ecto_sp6_S_contig9_18150_1) or (Ecto_sp6_S_contig21_6670_1) or (Ecto_sp6_S_contig9_18153_1) or (Ecto_sp6_S_contig9_18227_1) or (Ecto_sp6_S_contig21_6670_1 and Ecto_sp6_S_contig404_11844_1) or (Ecto_sp6_S_contig404_11844_1) or (Ecto_sp6_S_contig9_18134_1)
Subsystem: lipoate biosynthesis and incorporation I

1. catecho O-methyltransferase
   S-adenosyl-L-methionine + catechol → guaiacol + S-adenosyl-L-homocysteine + H+  (cytosol)
   Genes: Ecto_sp6_S_contig37_10751_1
Subsystem: guaiacol biosynthesis

1. rxn04772
   all-trans-lycopene → δ-carotene  (cytosol)
   Genes: Ecto_sp6_S_contig35_10401_1
Subsystem: delta-carotene biosynthesis

1. RXN1YI0-14
   succinate [extracellular] + a plastoquinone [cytosol] → fumarate [extracellular] + a plastoquinol [cytosol]
   Genes: (Ecto_sp6_S_contig6_14709_1) or (Ecto_sp6_S_contig37_10780_1) or (Ecto_sp6_S_contig81_17373_1) or (Ecto_sp6_S_contig40_11707_1)
Subsystem: succinate to plastoquinol oxidase

1. RXN2B4Q-53
   dephospho-lipid IVA (Brucella) + ATP → lipid IVA (Brucella) + ADP + H+  (cytosol)
   Genes: Ecto_sp6_S_contig51_13605_1
Subsystem: lipid IVA biosynthesis (2,3-diamino-2,3-dideoxy-D-glucopyranose-containing)

1. RXN2DNV-3
   lipid A disaccharide (H. pylori) + ATP → lipid IVA (H. pylori) + H+ + ADP  (cytosol)
   Genes: Ecto_sp6_S_contig51_13605_1
Subsystem: lipid IVA biosynthesis (H. pylori)

1. 5-hydroxytryptophan decarboxylase
   5-hydroxy-L-tryptophan + H+ → serotonin + CO2  (cytosol)
   Genes: (Ecto_sp6_S_contig39_11131_1) or (Ecto_sp6_S_contig4_11578_1) or (Ecto_sp6_S_contig31_9474_1)
Subsystem: serotonin and melatonin biosynthesis

1. N6-(L-1,3-Dicarboxypropyl)-L-lysine:NADP+ oxidoreductase
   H+ + L-glutamate + (S)-2-amino-6-oxohexanoate + NADPH → L-saccharopine + NADP+ + H2O  (cytosol)
   Genes: Ecto_sp6_S_contig1_156_1
Subsystem: L-lysine biosynthesis IV